Exchange/demand reaction in Escherichia coli str. K-12 substr. MG1655
Subsystem of MODELID_3307911_with_groups (cnapy-org/metabolic-pathway-maps), a genome-scale metabolic model of Escherichia coli str. K-12 substr. MG1655. It holds 2 reactions.
The model file names no subsystems; reactions are grouped by the subsystem or pathway that their identifiers have in BiGG, VMH, KEGG or MetaCyc, so a group may be only a fragment of its pathway.

Boundary reactions, cytosol, leaves the system: 4-Hydroxy-benzyl alcohol; 5'-deoxyribose.